One subsystem of 376_genome (pavan-kumar-s/community_modelling), a genome-scale metabolic model of an organism or community that the file does not name: 12 reactions and 2 genes.

1. L-cysteinylglycine dipeptidase, EC 3.4.13.18
   H2O + Cys-Gly => Glycine + L-Cysteine  (cytosol)
   Genes: NODE_5_352161_350710 or NODE_7_232793_231339

2. Nalpha-(beta-alanyl)-L-histidine hydrolase, EC 3.4.13.18
   H2O + Carnosine <=> beta-Alanine + L-Histidine  (cytosol)
   Genes: NODE_5_352161_350710 or NODE_7_232793_231339

3. alpha-Aminobutyryl histidine hydrolase, EC 3.4.13.18
   H2O + Homocarnosine <=> GABA + L-Histidine  (cytosol)
   Genes: NODE_5_352161_350710 or NODE_7_232793_231339

4. L-alanyl-gamma-L-glutamate peptidase, EC 3.4.13.18
   H2O + L-alanine-L-glutamate <=> L-Glutamate + L-Alanine  (cytosol)
   Genes: NODE_5_352161_350710 or NODE_7_232793_231339

5. aminopeptidase, EC 3.4.13.18
   H2O + ala-L-asp-L => L-Alanine + L-Aspartate  (cytosol)
   Genes: NODE_5_352161_350710 or NODE_7_232793_231339

6. aminopeptidase, EC 3.4.13.18
   H2O + Gly-Met => L-Methionine + Glycine  (cytosol)
   Genes: NODE_5_352161_350710 or NODE_7_232793_231339

7. aminopeptidase, EC 3.4.13.18
   H2O + gly-asp-L => L-Aspartate + Glycine  (cytosol)
   Genes: NODE_5_352161_350710 or NODE_7_232793_231339

8. aminopeptidase, EC 3.4.13.18
   H2O + Ala-Gln => L-Glutamine + L-Alanine  (cytosol)
   Genes: NODE_5_352161_350710 or NODE_7_232793_231339

9. aminopeptidase, EC 3.4.13.18
   H2O + L-alanylglycine => L-Alanine + Glycine  (cytosol)
   Genes: NODE_5_352161_350710 or NODE_7_232793_231339

10. aminopeptidase, EC 3.4.13.18
   H2O + Ala-His => L-Alanine + L-Histidine  (cytosol)
   Genes: NODE_5_352161_350710 or NODE_7_232793_231339

11. aminopeptidase, EC 3.4.13.18
   H2O + Ala-Leu => L-Alanine + L-Leucine  (cytosol)
   Genes: NODE_5_352161_350710 or NODE_7_232793_231339

12. aminopeptidase, EC 3.4.13.18
   H2O + Gly-Gln => L-Glutamine + Glycine  (cytosol)
   Genes: NODE_5_352161_350710 or NODE_7_232793_231339

Subsystem: glutathione degradation (DUG pathway-yeast)